One subsystem of AGORA2 Faecalibacterium prausnitzii M21 2, a genome-scale metabolic model of Faecalibacterium prausnitzii M21 2, version 2.01: 5 reactions and 7 genes.

reaction | equation | compartment | EC | gene rule | PMID
3, 4-Dihydroxyphenylethyleneglycol:NAD+ Oxidoreductase | 3,4-Dihydroxymandelaldehyde + H+ + NADH ⇌ 3,4-Dihydroxyphenylethyleneglycol + NAD+ | cytosol | 1.1.1.1 | g.1374.peg.528 or g.1374.peg.280 | -
Arogenate dehydrogenase (NAD+) | L-Arogenate + NAD+ ⇌ CO2 + NADH + L-tyrosine | cytosol | 1.3.1.43 | 411485.1.605_24.peg | -
Tyrosine Transaminase | 2-Oxoglutarate + L-tyrosine ⇌ 3-(4-hydroxyphenyl)pyruvate + L-glutamate | cytosol | 2.6.1.1, 2.6.1.5, 2.6.1.57, 2.6.1.9 | 411485.1.1123_20.peg or 411485.1.1956_16_21.peg or 411485.1.1956_16_21.peg or 411485.1.2732_21.peg | -
prephenate dehydrogenase | NAD+ + Prephenate → 3-(4-hydroxyphenyl)pyruvate + CO2 + NADH | cytosol | 1.3.1.12 | 411485.1.605_24.peg | -
PrephenateNADP+ oxidoreductase(decarboxylating) | NADP+ + Prephenate → 3-(4-hydroxyphenyl)pyruvate + CO2 + NADPH | cytosol | 1.3.1.13 | g.1374.peg.2273 | -

Subsystem: Tyrosine metabolism